CoA synthesis in Pseudomonas aeruginosa ATCC 14886
Subsystem of AGORA2 Pseudomonas aeruginosa ATCC 14886, a genome-scale metabolic model of Pseudomonas aeruginosa ATCC 14886, version 2.01. It holds 13 reactions and 13 genes.
Reactions are grouped by the subsystem they have in other AGORA2 strains.

1. ATP:Pantothenate 4-Phosphotransferase, EC 2.7.1.33
   ATP + pantetheine <-> ADP + H+ + Pantetheine 4-phosphate  (cytoplasm)
   Genes: 1163392.3.719_9.peg

2. Phosphopantetheine Adenylyltransferase (Ec 2.7.7.3)
   ATP + H+ + Pantetheine 4-phosphate -> Dephospho-CoA + Diphosphate  (cytoplasm)
   Genes: 1163392.3.404_15.peg

3. Dephospho Coenzyme A Kinase, EC 2.7.1.24
   ATP + Dephospho-CoA -> ADP + CoA + H+  (cytoplasm)
   Genes: 1163392.3.1288_12.peg

4. 2 dehydropantoate formaldehyde lyase 3 methyl 2 oxobutanoate forming
   2-Dehydropantoate <-> 3-methyl-2-oxobutanoate + formaldehyde  (cytoplasm)
   Genes: PABE171_RS27090

5. 3-methyl-2-oxobutanoate hydroxymethyltransferase, EC 2.1.2.11
   3-methyl-2-oxobutanoate + H2O + 5,10-Methylenetetrahydrofolate -> 2-Dehydropantoate + 5,6,7,8-Tetrahydrofolate  (cytoplasm)
   Genes: 1163392.3.3709.peg or 1163392.3.5259.peg

6. 2-dehydropantoate 2-reductase, EC 1.1.1.169
   2-Dehydropantoate + H+ + NADPH -> NADP+ + (R)-Pantoate  (cytoplasm)
   Genes: 1163392.3.3552.peg or 1163392.3.4754.peg

7. pantothenate synthase, EC 6.3.2.1
   beta-alanine + ATP + (R)-Pantoate -> AMP + H+ + (R)-Pantothenate + Diphosphate  (cytoplasm)
   Genes: 1163392.3.5260.peg

8. Pantothenate Kinase, EC 2.7.1.33
   ATP + (R)-Pantothenate -> D-4-Phosphopantothenate + ADP + H+  (cytoplasm)
   Genes: 1163392.3.719_9.peg

9. Phosphopantothenate-Cysteine Ligase, EC 6.3.2.-, 6.3.2.5
   D-4-Phosphopantothenate + ATP + L-cysteine -> N-((R)-4-Phosphopantothenoyl)-L-cysteine + AMP + H+ + Diphosphate  (cytoplasm)
   Genes: PABE171_RS29540

10. Phosphopantothenoylcysteine Decarboxylase, EC 4.1.1.36
   N-((R)-4-Phosphopantothenoyl)-L-cysteine + H+ -> CO2 + Pantetheine 4-phosphate  (cytoplasm)
   Genes: 1163392.3.5881.peg

11. (R)-4-Phosphopantothenate:L-Cysteine Ligase Ec:6.3.2.5
   D-4-Phosphopantothenate + CTP + L-cysteine -> N-((R)-4-Phosphopantothenoyl)-L-cysteine + CMP + H+ + Diphosphate  (cytoplasm)
   Genes: 1163392.3.5881.peg

12. acyl-carrier protein synthase, EC 2.7.8.7
   apoprotein + CoA -> acyl carrier protein + H+ + adenosine 3,5-bismonophosphate(4-)  (cytoplasm)
   Genes: PABE171_RS21715

13. [acyl-carrier-protein] phosphodiesterase, EC 3.1.4.14
   acyl carrier protein + H2O -> apoprotein + H+ + Pantetheine 4-phosphate  (cytoplasm)
   Genes: PABE171_RS23655

Genes: PABE171_RS27090, PABE171_RS21715, PABE171_RS23655, 1163392.3.1288_12.peg, 1163392.3.3552.peg, 1163392.3.4754.peg, 1163392.3.3709.peg, 1163392.3.5259.peg, 1163392.3.5260.peg, 1163392.3.719_9.peg, 1163392.3.5881.peg, PABE171_RS29540, 1163392.3.404_15.peg